Folate Metabolism in an organism or community that the file does not name
Subsystem of iEcE24377_1341 (pascalaldo/bigg_models_data), a genome-scale metabolic model of an organism or community that the file does not name. It holds 9 reactions and 10 genes.
The model file names no subsystems; reactions are grouped by the subsystem or pathway that their identifiers have in BiGG, VMH, KEGG or MetaCyc, so a group may be only a fragment of its pathway.

- Glycolaldehyde + H2O + NAD+ → Glycolate + 2 H+ + NADH in the cytosol. Glycolaldehyde dehydrogenase (EC 1.2.1.21), encoded by EcE24377A_1596.
- 5-Formyltetrahydrofolate + H+ → H2O + 5,10-Methenyltetrahydrofolate in the cytosol. Aminomethyltransferase (EC 2.1.2.10), encoded by EcE24377A_3239.
- H2O + 5,10-Methenyltetrahydrofolate ⇌ 10-Formyltetrahydrofolate + H+ in the cytosol. methenyltetrahydrofolate cyclohydrolase (EC 1.5.1.15, 3.5.4.9), encoded by EcE24377A_0570.
- 10-Formyltetrahydrofolate + H2O → Formate + H+ + 5,6,7,8-Tetrahydrofolate in the cytosol. formyltetrahydrofolate deformylase (EC 3.5.1.10), encoded by EcE24377A_1381.
- ATP + Formate + 5,6,7,8-Tetrahydrofolate → 10-Formyltetrahydrofolate + ADP + Phosphate in the cytosol. formate-tetrahydrofolate ligase (EC 6.3.4.3), no gene assigned.
- Glycine + NAD+ + 5,6,7,8-Tetrahydrofolate → CO2 + 5,10-Methylenetetrahydrofolate + NADH + Ammonium in the cytosol. Glycine Cleavage System (EC 1.4.4.2, 1.8.1.4, 2.1.2.10), encoded by EcE24377A_3231 and EcE24377A_3230 and EcE24377A_3232 and EcE24377A_0118.
- 5,10-Methylenetetrahydrofolate + NADP+ ⇌ 5,10-Methenyltetrahydrofolate + NADPH in the cytosol. methylenetetrahydrofolate dehydrogenase (NADP) (EC 1.5.1.5), encoded by EcE24377A_0570.
- H2O + 5,10-Methenyltetrahydrofolate → 5-Formyltetrahydrofolate + H+ in the cytosol. Tetrahydrofolate aminomethyltransferase (EC 2.1.2.10), encoded by EcE24377A_2836.
- 2 H+ + 5,10-Methylenetetrahydrofolate + NADH → 5-Methyltetrahydrofolate + NAD+ in the cytosol. 5,10-methylenetetrahydrofolate reductase (NADH) (EC 1.5.1.20), encoded by EcE24377A_4481.